Pathway: Sulfur cycle - Thomasclavelia spiroformis
KEGG pathway tsf01320
Organism: Thomasclavelia spiroformis (Prokaryotes > Bacteria > other Bacillota > Thomasclavelia)
The steps and any description are KEGG's general ones. This genome's genes are matched to them by orthology.
Class: Pathway map

Sulfur is one of the six most common chemical elements CHNOPS that constitute living organisms. This map shows a biogeochemical cycle of sulfur compounds and how different microorganisms are responsible for chemical transformations under different environments including atmospheric, hydrospheric and lithospheric environments. Details of chemical reactions and responsible enzymes are shown in map00920 for Sulfur metabolism. Here chemical transformations are represented by KEGG modules, including sulfur reduction from elemental sulfur to hydrogen sulfide by sulfur-reducing bacteria and archaea, sulfide oxidation from hydrogen sulfide to elemental sulfur by sulfur-oxidizing phototrophs, sulfur oxidataion from thiosulfate to sulfate by sulfur-oxidizing chemotrophs, dissimilatory sulfate reduction by sulfate-reducing bacteria and archaea, and assimilatory sulfate reduction by both prokaryotes and eukaryotes excluding animals.

## Reactions
- Hydrogen sulfide => L-Cysteine. O-Acetyl-L-serine + Hydrogen sulfide <=> L-Cysteine + Acetate (R00897, EC 2.5.1.47). Catalysed by cysteine synthase: cysK (NQ543_02910).

## Modules complete in this genome
- Cysteine biosynthesis, serine => cysteine (M00021)
